# Cardiolipin Biosynthesis CL(15:0/18:2(9Z,11Z)/i-19:0/i-20:0) (SMP0221995)

Organism: Homo sapiens
Category: Metabolite Pathway / Metabolic

## Summary
Cardiolipin (CL) is an important component of the inner mitochondrial membrane where it constitutes about 20% of the total lipid composition. It is essential for the optimal function of numerous enzymes that are involved in mitochondrial energy metabolism (Wikipedia). Cardiolipin biosynthesis occurs mainly in the mitochondria, but there also exists an alternative synthesis route for CDP-diacylglycerol that takes place in the endoplasmic reticulum. This second route may supplement this pathway. All membrane-localized enzymes are coloured dark green in the image. First, dihydroxyacetone phosphate (or glycerone phosphate) from glycolysis is used by the cytosolic enzyme glycerol-3-phosphate dehydrogenase [NAD(+)] to synthesize sn-glycerol 3-phosphate. Second, the mitochondrial outer membrane enzyme glycerol-3-phosphate acyltransferase esterifies an acyl-group to the sn-1 position of sn-glycerol 3-phosphate to form 1-acyl-sn-glycerol 3-phosphate (lysophosphatidic acid or LPA). Third, the enzyme 1-acyl-sn-glycerol-3-phosphate acyltransferase converts LPA into phosphatidic acid (PA or 1,2-diacyl-sn-glycerol 3-phosphate) by esterifying an acyl-group to the sn-2 position of the glycerol backbone. PA is then transferred to the inner mitochondrial membrane to continue cardiolipin synthesis. Fourth, magnesium-dependent phosphatidate cytidylyltransferase catalyzes the conversion of PA into CDP-diacylglycerol. Fifth, CDP-diacylglycerol--glycerol-3-phosphate 3-phosphatidyltransferase synthesizes phosphatidylglycerophosphate (PGP). Sixth, phosphatidylglycerophosphatase and protein-tyrosine phosphatase dephosphorylates PGP to form phosphatidylglycerol (PG). Last, cardiolipin synthase catalyzes the synthesis of cardiolipin by transferring a phosphatidyl group from a second CDP-diacylglycerol to PG. It requires a divalent metal cation cofactor.

## Reactions among these elements
1. Dihydroxyacetone phosphate + NADH => Glycerol 3-phosphate + NAD; catalyst: Glycerol-3-phosphate dehydrogenase [NAD(+)], cytoplasmic (GPD1)
2. CDP-DG(15:0/15:0) + Glycerol 3-phosphate => PGP(15:0/15:0) + Cytidine monophosphate; catalyst: CDP-diacylglycerol--glycerol-3-phosphate 3-phosphatidyltransferase, mitochondrial

## Proteins
Glycerol-3-phosphate dehydrogenase [NAD(+)], cytoplasmic (GPD1, P21695); 1-Acyl-sn-glycerol-3-phosphate acyltransferase epsilon (AGPAT5, Q9NUQ2); Phosphatidate cytidylyltransferase 2 (CDS2, O95674); CDP-diacylglycerol--glycerol-3-phosphate 3-phosphatidyltransferase, mitochondrial (PGS1, Q32NB8); Phosphatidylglycerophosphatase and protein-tyrosine phosphatase 1 (PTPMT1, Q8WUK0); Cardiolipin synthase (CRLS1, Q9UJA2); Glycerol-3-phosphate acyltransferase

## Genes in the diagram
GPAM

## Metabolites
CDP-DG(15:0/15:0); Coenzyme A; Cytidine monophosphate; Cytidine triphosphate; Dihydroxyacetone phosphate; Glycerol 3-phosphate; Hydrogen Ion; LysoPA(15:0/0:0); NAD; NADH; Oleoyl-CoA; PA(15:0/15:0); PG(16:0/16:0); PGP(15:0/15:0); Phosphate; Pyrophosphate; Tetradecanoyl-CoA ; Water

## References
PMID 16678169, PMID 21173190, PMID 22409430, PMID 18238778, PMID 16460752, PMID 24549054, PMID 7772607, PMID 14702039, PMID 17974005